One subsystem of KBase model GCF_001941825.1, a genome-scale metabolic model of Massilia putida: 26 reactions and 43 genes.
The model file names no subsystems; reactions are grouped by the subsystem or pathway that their identifiers have in BiGG, VMH, KEGG or MetaCyc, so a group may be only a fragment of its pathway.

reaction | equation | compartment | EC | gene rule | PMID
ATP:L-aspartate 4-phosphotransferase | ATP + L-Aspartate ⇌ ADP + 4-Phospho-L-aspartate | cytosol | 2.7.2.4 | BVG12_RS30380 | -
L-Aspartate-4-semialdehyde:NADP+ oxidoreductase (phosphorylating) | NADPH + H+ + 4-Phospho-L-aspartate → NADP + Phosphate + L-Aspartate4-semialdehyde | cytosol | 1.2.1.11 | BVG12_RS12685 | -
L-Homoserine:NAD+ oxidoreductase | NAD + L-Homoserine ⇌ NADH + H+ + L-Aspartate4-semialdehyde | cytosol | 1.1.1.3 | BVG12_RS12470 | -
L-Homoserine:NADP+ oxidoreductase | NADP + L-Homoserine ⇌ NADPH + H+ + L-Aspartate4-semialdehyde | cytosol | 1.1.1.3 | BVG12_RS12470 | -
ATP:(R)-glycerate 3-phosphotransferase | ATP + Glycerate ⇌ ADP + H+ + 3-Phosphoglycerate | cytosol | 2.7.1.31 | BVG12_RS06915 or (BVG12_RS32875 and BVG12_RS28830) | -
3-Phospho-D-glycerate:NAD+ 2-oxidoreductase | NAD + 3-Phosphoglycerate ⇌ NADH + H+ + 3-Phosphonooxypyruvate | cytosol | 1.1.1.95 | BVG12_RS32100 and BVG12_RS19490 and BVG12_RS18090 and BVG12_RS12265 and BVG12_RS18810 and BVG12_RS26865 | -
3-Phosphoserine:2-oxoglutarate aminotransferase | 2-Oxoglutarate + phosphoserine ⇌ L-Glutamate + 3-Phosphonooxypyruvate | cytosol | 2.6.1.52 | BVG12_RS27875 | -
Sarcosine:oxygen oxidoreductase (demethylating) | H2O + O2 + Sarcosine → H2O2 + Glycine + Formaldehyde | cytosol | 1.5.3.1 | BVG12_RS30745 and BVG12_RS30735 | -
5,10-Methylenetetrahydrofolate:glycine hydroxymethyltransferase | H2O + Glycine + 5-10-Methylenetetrahydrofolate ⇌ L-Serine + Tetrahydrofolate | cytosol | 2.1.2.1 | BVG12_RS30760 and BVG12_RS28880 | -
L-serine ammonia-lyase | L-Serine → NH3 + Pyruvate | cytosol | 4.2.1.13, 4.3.1.17, 4.3.1.19 | BVG12_RS30755 and BVG12_RS03330 | -
L-Serine:pyruvate aminotransferase | Pyruvate + L-Serine ⇌ L-Alanine + Hydroxypyruvate | cytosol | 2.6.1.51 | BVG12_RS17820 | -
L-serine hydro-lyase [adding 1-C-(indol-3-yl)glycerol 3-phosphate; L-tryptophan and glyceraldehyde-3-phosphate-forming] | L-Serine + Indoleglycerol phosphate → H2O + L-Tryptophan + Glyceraldehyde3-phosphate | cytosol | 4.2.1.20 | BVG12_RS12660 and BVG12_RS12665 | -
S-aminomethyldihydrolipoylprotein:(6S)-tetrahydrofolate aminomethyltransferase (ammonia-forming) | Tetrahydrofolate + S-Aminomethyldihydrolipoylprotein → NH3 + 5-10-Methylenetetrahydrofolate + Dihydrolipolprotein | cytosol | 2.1.2.10 | BVG12_RS08540 and BVG12_RS08545 | -
dihydrolipoylprotein:NAD+ oxidoreductase | NAD + Dihydrolipolprotein ⇌ NADH + H+ + Lipoylprotein | cytosol | 1.8.1.4 | BVG12_RS18995 or (BVG12_RS08545 and BVG12_RS08550) or BVG12_RS08545 | -
glycine:lipoylprotein oxidoreductase (decarboxylating and acceptor-aminomethylating) | Glycine + H+ + Lipoylprotein → CO2 + S-Aminomethyldihydrolipoylprotein | cytosol | 1.4.4.2 | BVG12_RS08550 | -
L-threonine acetaldehyde-lyase (glycine-forming) | L-Threonine ⇌ Glycine + Acetaldehyde | cytosol | 4.1.2.5 | BVG12_RS02805 and BVG12_RS11405 | -
Acetyl-CoA:glycine C-acetyltransferase | Acetyl-CoA + Glycine ⇌ CoA + L-2-Amino-acetoacetate | cytosol | 2.3.1.29 | BVG12_RS26505 and BVG12_RS13670 and BVG12_RS03320 | -
L-Threonine:NAD+ oxidoreductase | NAD + L-Threonine ⇌ NADH + H+ + L-2-Amino-acetoacetate | cytosol | 1.1.1.103 | BVG12_RS03325 | -
ATP:L-homoserine O-phosphotransferase | ATP + L-Homoserine ⇌ ADP + H+ + O-Phospho-L-homoserine | cytosol | 2.7.1.39 | BVG12_RS24210 | -
O-phospho-L-homoserine phosphate-lyase (adding water;L-threonine-forming) | H2O + O-Phospho-L-homoserine → Phosphate + L-Threonine | cytosol | 4.2.3.1, 4.2.99.2 | BVG12_RS03335 | -
L-threonine ammonia-lyase (2-oxobutanoate-forming) | L-Threonine → NH3 + 2-Oxobutyrate | cytosol | 4.3.1.19 | BVG12_RS22335 | -
O-phospho-L-serine phosphohydrolase | H2O + phosphoserine → Phosphate + L-Serine | cytosol | 3.1.3.3 | BVG12_RS11265 or (BVG12_RS32930 and BVG12_RS17235) | -
L-cystathionine cysteine-lyase (deaminating; 2-oxobutanoate-forming) | H2O + Cystathionine → NH3 + L-Cysteine + 2-Oxobutyrate | cytosol | 4.4.1.1 | BVG12_RS28450 | -
choline dehydrogenase | NAD + Choline ⇌ NADH + H+ + Betaine aldehyde | cytosol | 1.1.1.1 | BVG12_RS20105 and BVG12_RS02250 and BVG12_RS08980 | -
p-cumic alcohol:NAD+ oxidoreductase | H2O + NAD + Betaine aldehyde → NADH + 2 H+ + BET | cytosol | 1.2.1.8 | BVG12_RS08975 | -
p-Cumic alcohol:NADP+ oxidoreductase | H2O + NADP + Betaine aldehyde → NADPH + 2 H+ + BET | cytosol | 1.2.1.8 | BVG12_RS08975 | -

Genes: BVG12_RS08975, BVG12_RS30755, BVG12_RS03330, BVG12_RS18995, BVG12_RS08545, BVG12_RS08550, BVG12_RS30380, BVG12_RS06915, BVG12_RS32875, BVG12_RS28830, BVG12_RS30760, BVG12_RS28880, BVG12_RS30745, BVG12_RS30735, BVG12_RS12470, BVG12_RS12685, BVG12_RS22335, BVG12_RS17820, BVG12_RS24210, BVG12_RS11265, BVG12_RS32930, BVG12_RS17235, BVG12_RS03335, BVG12_RS32100, BVG12_RS19490, BVG12_RS18090, BVG12_RS12265, BVG12_RS18810, BVG12_RS26865, BVG12_RS08540, BVG12_RS03325, BVG12_RS28450, BVG12_RS02805, BVG12_RS11405, BVG12_RS20105, BVG12_RS02250, BVG12_RS08980, BVG12_RS12660, BVG12_RS12665, BVG12_RS26505, BVG12_RS13670, BVG12_RS03320, BVG12_RS27875

Subsystem: Glycine, serine and threonine metabolism